Pathway: RNA degradation - Lactococcus lactis subsp. cremoris SK11
KEGG pathway llc03018
Organism: Lactococcus lactis subsp. cremoris SK11 (Prokaryotes > Bacteria > Bacilli > Lactococcus)
Derived from the reference map by orthology, which does not show that the pathway is active here.
Class: Genetic Information Processing > Folding, sorting and degradation

Genes:
  LACR_0582: NUDIX family hydrolase [K08311; EC 3.6.1.-]
  LACR_0283: enolase [K01689; EC 4.2.1.11]
  LACR_0668: enolase [K01689; EC 4.2.1.11]
  LACR_2047: Polyribonucleotide nucleotidyltransferase (polynucleotide phosphorylase) [K00962; EC 2.7.7.8]
  LACR_1015: RNAse R [K12573; EC 3.1.13.1]
  LACR_1342: RNAse R [K12573; EC 3.1.13.1]
  LACR_0396: Superfamily II DNA and RNA helicase [K05592; EC 5.6.2.7]
  LACR_1991: ATP-dependent DNA helicase, RecQ-like protein [K03654; EC 5.6.2.4]
  LACR_2159: Predicted membrane-associated HD superfamily hydrolase [K18682; EC 3.1.-.-]
  LACR_0324: RNase J1 [K12574; EC 3.1.-.-]
  LACR_1727: Predicted hydrolase of the metallo-beta-lactamase superfamily [K12574; EC 3.1.-.-]
  LACR_1457: 6-phosphofructokinase [K00850; EC 2.7.1.11]
  LACR_1027: Molecular chaperone [K04043]
  LACR_0440: Chaperonin GroEL (HSP60 family) [K04077; EC 5.6.1.7]
